Histidine metabolism in Pediococcus pentosaceus ATCC 25745
Subsystem of Pediococcus pentosaceus ATCC 25745 (saranicolesousa/Project), a genome-scale metabolic model of Pediococcus pentosaceus ATCC 25745. It holds 3 reactions and 4 genes.
The model file names no subsystems; reactions are grouped by the subsystem or pathway that their identifiers have in BiGG, VMH, KEGG or MetaCyc, so a group may be only a fragment of its pathway.

- H+ + H2O + N-Formimidoyl-L-glutamate => L-glutamate(1-) + Formamide in the cytoplasm. formimidoylglutamase (EC 3.5.3.8), encoded by g.647.peg.806.
- H2O + L-Histidinol phosphate => phosphate + L-Histidinol in the cytoplasm. histidinol-phosphatase (EC 3.1.3.15), encoded by g.647.peg.665.
- ATP + alpha-D-Ribose 5-phosphate <=> H+ + AMP + 5-Phospho-alpha-D-ribose 1-diphosphate in the cytoplasm. phosphoribosylpyrophosphate synthetase (EC 2.7.6.1), encoded by g.647.peg.901 or g.647.peg.904.